Transport, Outer Membrane in an organism or community that the file does not name
Subsystem of SRR9206512.asm1 (Gibbons-Lab/2021_microbiome_course_data), a genome-scale metabolic model of an organism or community that the file does not name. It holds 44 reactions and 7 genes.
The model file names no subsystems; reactions are grouped by the subsystem or pathway that their identifiers have in BiGG, VMH, KEGG or MetaCyc, so a group may be only a fragment of its pathway.

- 2,5-diketo-D-gluconate [extracellular space] ⇌ 2,5-diketo-D-gluconate [periplasm]. 2 5 diketo D gluconate transport via diffusion  extracellular to periplasm, no gene assigned.
- 3-Methylbutanoic acid [extracellular space] ⇌ 3-Methylbutanoic acid [periplasm]. 3-methylbutanoic acid transport via diffusion (extracellular to periplasm), no gene assigned.
- 4 Oxopentanoate [extracellular space] ⇌ 4 Oxopentanoate [periplasm]. 4 Oxopentanoate transport via diffusion, no gene assigned.
- Ampicillin [extracellular space] ⇌ Ampicillin [periplasm]. Ampicilin transport  extracellular, no gene assigned.
- L-Carnosine [extracellular space] ⇌ L-Carnosine [periplasm]. L Carnosine transport via diffusion  extracellular to periplasm, no gene assigned.
- Chloramphenicol [periplasm] + H+ [periplasm] → Chloramphenicol [extracellular space] + H+ [cytosol]. Chloramphenicol transport via TolC system, encoded by k141_12_8 or (k141_19_22 and k141_220_33) or (k141_150_22 and k141_19_22 and k141_220_33).
- Carbon monoxide [extracellular space] ⇌ Carbon monoxide [periplasm]. Co transport via diffusion (extracellular to periplasm), spontaneous (no gene).
- Doxorubicin [periplasm] + H+ [periplasm] → Doxorubicin [extracellular space] + H+ [cytosol]. Doxorubicin transport via TolC system, encoded by k141_19_22 and k141_220_33.
- Fe(III)dicitrate [extracellular space] + H+ [periplasm] → Fe(III)dicitrate [periplasm] + H+ [cytosol]. Ferric-dicitrate transport via ton system (extracellular), encoded by k141_43_74.
- Fe-enterobactin [extracellular space] + H+ [periplasm] → Fe-enterobactin [periplasm] + H+ [cytosol]. Fe-enterobactin transport via ton system (extracellular), encoded by k141_43_64.
- Fusidic acid [periplasm] + H+ [periplasm] → Fusidic acid [extracellular space] + H+ [cytosol]. Fusidic acid transport via TolC system, encoded by k141_19_22 and k141_220_33.
- Bicarbonate [extracellular space] ⇌ Bicarbonate [periplasm]. Bicarbonate transport via diffusion (extracellular to periplasm), no gene assigned.
- Heptanoate [extracellular space] → Heptanoate [periplasm]. Heptanoate transport via diffusion  extracellular to periplasm, no gene assigned.
- Indole 3 acetate [periplasm] ⇌ Indole 3 acetate [extracellular space]. Indole 3 acetate transport  exterior, no gene assigned.
- Maltohexaose [extracellular space] → Maltohexaose [periplasm]. Maltohexaose transport via diffusion (extracellular to periplasm) irreversible, no gene assigned.
- Maltose [extracellular space] → Maltose [periplasm]. MaltoseMaltotriose transport via diffusion (extracellular to periplasm) irreversible, no gene assigned.
- 1-O-methyl-Beta-D-glucuronate [extracellular space] ⇌ 1-O-methyl-Beta-D-glucuronate [periplasm]. 1-O-methyl-Beta-D-glucuronate via diffusion (extracellular), no gene assigned.
- M-Xylene [extracellular space] ⇌ M-Xylene [periplasm]. M xylene  outer membrane porin transport, no gene assigned.
- Nitrogen [extracellular space] ⇌ Nitrogen [periplasm]. Nitrogen exchange, diffusion (extra-organism to periplasm), no gene assigned.
- Phenylethyl alcohol [extracellular space] ⇌ Phenylethyl alcohol [periplasm]. Phenylethanol transport difusion, no gene assigned.
- 10 Phenyldecanoic acid [extracellular space] → 10 Phenyldecanoic acid [periplasm]. 1  Phenyldecanoic acid transport via diffusion  extracellular to periplasm, no gene assigned.
- 7 Phenylheptanoic acid [extracellular space] → 7 Phenylheptanoic acid [periplasm]. 7 Phenylheptanoic acid transport via diffusion  extracellular to periplasm, no gene assigned.
- 6 Phenylhexanoic acid [extracellular space] → 6 Phenylhexanoic acid [periplasm]. 6 Phenylhexanoic transport via diffusion  extracellular to periplasm, no gene assigned.
- 9 Phenylnonanoic acid [extracellular space] → 9 Phenylnonanoic acid [periplasm]. 9 Phenylnonanoic acid transport via diffusion  extracellular to periplasm, no gene assigned.
- 8 Phenyloctanoic acid [extracellular space] → 8 Phenyloctanoic acid [periplasm]. 8 Phenyloctanoic acid transport via diffusion  extracellular to periplasm, no gene assigned.
- 5 phenylvaleric acid [extracellular space] → 5 phenylvaleric acid [periplasm]. 5 Phenylvaleric acid transport via diffusion  extracellular to periplasm, no gene assigned.
- 1-Propanol [extracellular space] ⇌ 1-Propanol [periplasm]. Propanol transport via diffusion (extracellular to periplasm), no gene assigned.
- Pentanoate [extracellular space] ⇌ Pentanoate [periplasm]. Pentanoate transport via diffusion (extracellular to periplasm), no gene assigned.
- P-methyltoluene [extracellular space] ⇌ P-methyltoluene [periplasm]. P xylene  outer membrane porin transport, no gene assigned.
- 3 Hydroxy 10 phenyldecanoic acid [periplasm] ⇌ 3 Hydroxy 10 phenyldecanoic acid [extracellular space]. R 3 Hydroxyphenyl acid transport diffusion C100  extracellularperiplasm, no gene assigned.
- 3 Hydroxy 5 phenylpentanoic acic [periplasm] ⇌ 3 Hydroxy 5 phenylpentanoic acic [extracellular space]. R 3 Hydroxyphenyl acid transport diffusion C50  extracellularperiplasm, no gene assigned.
- 3 Hydroxy 6 phenylhexanoic acid [periplasm] ⇌ 3 Hydroxy 6 phenylhexanoic acid [extracellular space]. R 3 Hydroxyphenyl acid transport diffusion C60  extracellularperiplasm, no gene assigned.
- 3 Hydroxy 7 phenylheptanoic acid [periplasm] ⇌ 3 Hydroxy 7 phenylheptanoic acid [extracellular space]. R 3 Hydroxyphenyl acid transport diffusion C70  extracellularperiplasm, no gene assigned.
- 3 Hydroxy 8 phenyloctanoic acid [periplasm] ⇌ 3 Hydroxy 8 phenyloctanoic acid [extracellular space]. R 3 Hydroxyphenyl acid transport diffusion C80  extracellularperiplasm, no gene assigned.
- 3 Hydroxy 9 phenylnonanoic acid [periplasm] ⇌ 3 Hydroxy 9 phenylnonanoic acid [extracellular space]. R 3 Hydroxyphenyl acid transport diffusion C90  extracellularperiplasm, no gene assigned.
- H+ [periplasm] + Salmochelin-S4-Fe-III [extracellular space] → H+ [cytosol] + Salmochelin-S4-Fe-III [periplasm]. Salmochelin S4 Fe III transport via ton system extracellular, encoded by k141_43_74.
- H+ [periplasm] + Siroheme [extracellular space] → H+ [cytosol] + Siroheme [periplasm]. Siroheme ton dependend transport system  extracellular to periplasm, encoded by k141_24_12.
- 2 4 6 Trinitrotoluene [extracellular space] → 2 4 6 Trinitrotoluene [periplasm]. Trinitrotoluene transport via diffusion  extracellular to periplasm  irreversible, no gene assigned.
- Toluene [extracellular space] ⇌ Toluene [periplasm]. Toluene  outer membrane porin transport, no gene assigned.
- H+ [periplasm] + Tetracycline [periplasm] → H+ [cytosol] + Tetracycline [extracellular space]. Tetracycline transport via TolC system, encoded by k141_12_8 or (k141_19_22 and k141_220_33) or (k141_150_22 and k141_19_22 and k141_220_33).
- Novobiocin [extracellular space] ⇌ Novobiocin [periplasm]. Novobiocin transport via diffusion (extracellular to periplasm), spontaneous (no gene).
- H+ [periplasm] + Novobiocin [periplasm] → H+ [cytosol] + Novobiocin [extracellular space]. Novobiocin transport via TolC system, encoded by k141_19_22 and k141_220_33.
- Protoheme [periplasm] → Protoheme [extracellular space]. Protoheme transport irreversible out via diffusion (periplasm to extracellular), no gene assigned.
- H+ [periplasm] + Protoheme [extracellular space] → H+ [cytosol] + Protoheme [periplasm]. Heme ton dependend transport system  extracellular to periplasm, encoded by k141_24_12.

Genes: k141_12_8, k141_19_22, k141_220_33, k141_150_22, k141_43_74, k141_43_64, k141_24_12